Metabolic pathways - Cupriavidus sp. KK10 (part 10 of 11)
KEGG pathway cuk01100
Organism: Cupriavidus sp. KK10 (Prokaryotes > Bacteria > Betaproteobacteria > Cupriavidus)
Genes are placed on KEGG's reference pathway by orthology. The organism may not use every step.

## Further reactions
  o-Cresol <=> 2,3-Dihydroxytoluene. o-Cresol + Oxygen + NADH + H+ <=> 2,3-Dihydroxytoluene + NAD+ + H2O (R03608, EC 1.14.13.243). Catalysed by phenol/toluene 2-monooxygenase (NADH) P3/A3: KB879_20160; phenol/toluene 2-monooxygenase (NADH) P1/A1: KB879_20150; phenol/toluene 2-monooxygenase (NADH) P2/A2: KB879_20155; phenol/toluene 2-monooxygenase (NADH) P4/A4: KB879_20165; phenol/toluene 2-monooxygenase (NADH) P5/A5: KB879_20170; phenol/toluene 2-monooxygenase (NADH) P0/A0: KB879_20145.
  7,8-Diaminononanoate <=> 8-Amino-7-(carboxyamino)nonanoate. 7,8-Diaminononanoate + CO2 <=> 8-Amino-7-(carboxyamino)nonanoate (R12933, EC 6.3.3.3). Catalysed by dethiobiotin synthetase: bioD.
  Pimeloyl-CoA <=> 6-Carboxyhex-2-enoyl-CoA. Pimeloyl-CoA + NAD+ <=> 6-Carboxyhex-2-enoyl-CoA + NADH + H+ (R05311, EC 1.3.1.62). Catalysed by pimeloyl-CoA dehydrogenase large subunit: KB879_34950.
  3-Hydroxypimeloyl-CoA <=> 3-Oxopimeloyl-CoA. 3-Hydroxypimeloyl-CoA + NAD+ <=> 3-Oxopimeloyl-CoA + NADH + H+ (R05305, EC 1.1.1.35). Catalysed by 3-hydroxyacyl-CoA dehydrogenase: KB879_02680, KB879_07875.
  3-Oxopimeloyl-CoA <=> Glutaryl-CoA. 3-Oxopimeloyl-CoA + CoA <=> Glutaryl-CoA + Acetyl-CoA (R05586, EC 2.3.1.16). Catalysed by acetyl-CoA acyltransferase: KB879_02685, KB879_21755.
  Biotin <=> Biotinyl-5'-AMP. ATP + Biotin <=> Diphosphate + Biotinyl-5'-AMP (R01074, EC 6.3.4.15). Catalysed by BirA family transcriptional regulator, biotin operon repressor / biotin---[acetyl-CoA-carboxylase] ligase: KB879_00560.
  Biotinyl-5'-AMP <=> Holo-[carboxylase]. Biotinyl-5'-AMP + Apo-[carboxylase] <=> AMP + Holo-[carboxylase] (R05145, EC 6.3.4.15). Catalysed by BirA family transcriptional regulator, biotin operon repressor / biotin---[acetyl-CoA-carboxylase] ligase: KB879_00560.
  (S)-Allantoin <=> (R)(-)-Allantoin (R03925, EC 5.1.99.3). Catalysed by allantoin racemase: KB879_00250, KB879_17295, KB879_27780.
  Allantoate <=> (S)-Ureidoglycine. Allantoate + H2O <=> (S)-Ureidoglycine + Ammonia + CO2 (R02423, EC 3.5.3.9). Catalysed by allantoate deiminase: KB879_07540, KB879_30290.
  (S)-Ureidoglycolate <=> Urea. (S)-Ureidoglycolate <=> Glyoxylate + Urea (R00776, EC 4.3.2.3). Catalysed by ureidoglycolate lyase: KB879_28385.
  Urea-1-carboxylate <=> CO2. Urea-1-carboxylate + H2O <=> 2 CO2 + 2 Ammonia (R00005, EC 3.5.1.54). Catalysed by allophanate hydrolase: atzF (KB879_33855).
  Urea <=> HCO3-. Urea + 2 H2O <=> HCO3- + 2 Ammonia (R13420, EC 3.5.1.5). Catalysed by urease subunit alpha: ureC (KB879_05395); urease subunit beta: KB879_05390; urease subunit gamma: KB879_05380.
  HCO3- <=> CO2. HCO3- + H+ <=> CO2 + H2O (R10092, EC 4.2.1.1). Catalysed by carbonic anhydrase: can (KB879_00730), KB879_16580, KB879_33360; carbonic anhydrase: KB879_17140.
  alpha-Maltose 1-phosphate <=> Amylose. alpha-Maltose 1-phosphate + Amylose(n) <=> Orthophosphate + Amylose(n+2) (R09994, EC 2.4.99.16). Catalysed by starch synthase (maltosyl-transferring): KB879_12965.
  Starch <=> Dextrin. Starch <=> Dextrin + Maltose (R02112, EC 3.2.1.1). Catalysed by maltose alpha-D-glucosyltransferase / alpha-amylase: treS (KB879_12970).
  Maltodextrin <=> Maltose. Maltodextrin + H2O <=> Maltose (R11262, EC 3.2.1.1). Catalysed by maltose alpha-D-glucosyltransferase / alpha-amylase: treS.
  Maltose <=> alpha,alpha-Trehalose (R01557, EC 5.4.99.16). Catalysed by maltose alpha-D-glucosyltransferase / alpha-amylase: treS.
  Maltose <=> D-Glucose. Amylose + n D-Glucose <=> n Maltose (R05196, EC 2.4.1.25). Catalysed by 4-alpha-glucanotransferase: malQ.
  Tetrahydrobiopterin <=> 4a-Hydroxytetrahydrobiopterin. L-Phenylalanine + Tetrahydrobiopterin + Oxygen <=> L-Tyrosine + 4a-Hydroxytetrahydrobiopterin (R07211, EC 1.14.16.1). Catalysed by phenylalanine-4-hydroxylase: KB879_30770.
  4a-Hydroxytetrahydrobiopterin <=> Dihydrobiopterin. 4a-Hydroxytetrahydrobiopterin <=> Dihydrobiopterin + H2O (R04734, EC 4.2.1.96). Catalysed by 4a-hydroxytetrahydrobiopterin dehydratase: KB879_02525, KB879_30775.
  Tetrahydrobiopterin <=> 7,8-Dihydrobiopterin. Tetrahydrobiopterin + NADP+ <=> 7,8-Dihydrobiopterin + NADPH + H+ (R11765, EC 1.5.1.3). Catalysed by dihydrofolate reductase: KB879_25440.
  L-Ornithine <=> L-Proline. L-Ornithine <=> L-Proline + Ammonia (R00671, EC 4.3.1.12). Catalysed by ornithine cyclodeaminase: KB879_03660.
  O-Acetyl-L-serine <=> S-Sulfo-L-cysteine. O-Acetyl-L-serine + Thiosulfate <=> S-Sulfo-L-cysteine + Acetate (R03132, EC 2.5.1.144). Catalysed by S-sulfo-L-cysteine synthase (O-acetyl-L-serine-dependent): cysM (KB879_04320).
  Tyramine <=> 4-Hydroxyphenylacetaldehyde. Tyramine + H2O + Oxygen <=> 4-Hydroxyphenylacetaldehyde + Ammonia + Hydrogen peroxide (R02382, EC 1.4.3.4). Catalysed by monoamine oxidase: KB879_31960, KB879_32030.
  Reduced FMN <=> FMN. Reduced FMN + NADP+ <=> FMN + NADPH + H+ (R05706, EC 1.5.1.38). Catalysed by FMN reductase: ssuE.
  Reduced FMN <=> Prenylated FMNH2. Dimethylallyl phosphate + Reduced FMN <=> Prenylated FMNH2 + Orthophosphate (R11225, EC 2.5.1.129). Catalysed by flavin prenyltransferase: KB879_29030.
  Formaldehyde <=> Formate. Formaldehyde + NAD+ + H2O <=> Formate + NADH + H+ (R00604, EC 1.2.1.46). Catalysed by glutathione-independent formaldehyde dehydrogenase: fdhA (KB879_15050).
  S-(Hydroxymethyl)glutathione <=> S-Formylglutathione. S-(Hydroxymethyl)glutathione + NAD+ <=> S-Formylglutathione + NADH + H+ (R06983, EC 1.1.1.284). Catalysed by S-(hydroxymethyl)glutathione dehydrogenase / alcohol dehydrogenase: KB879_10795, KB879_15100, KB879_32330, KB879_35250.
  S-Formylglutathione <=> Formate. S-Formylglutathione + H2O <=> Formate + Glutathione (R00527, EC 3.1.2.12). Catalysed by S-formylglutathione hydrolase: fghA (KB879_10790).
  D-Galacturonate <=> D-Galactaro-1,5-lactone. D-Galacturonate + NAD+ <=> D-Galactaro-1,5-lactone + NADH + H+ (R10841, EC 1.1.1.203). Catalysed by uronate dehydrogenase: KB879_11470.
  Molybdoenzyme molybdenum cofactor <=> Guanylyl molybdenum cofactor. Molybdoenzyme molybdenum cofactor + GTP <=> Guanylyl molybdenum cofactor + Diphosphate (R11581, EC 2.7.7.77). Catalysed by molybdenum cofactor guanylyltransferase: mobA (KB879_24820).
  Molybdoenzyme molybdenum cofactor <=> Cytidylyl molybdenum cofactor. Molybdoenzyme molybdenum cofactor + CTP <=> Cytidylyl molybdenum cofactor + Diphosphate (R11582, EC 2.7.7.76). Catalysed by molybdenum cofactor cytidylyltransferase: KB879_02530.
  Dopamine <=> 3,4-Dihydroxyphenylacetaldehyde. Dopamine + H2O + Oxygen <=> 3,4-Dihydroxyphenylacetaldehyde + Ammonia + Hydrogen peroxide (R04300, EC 1.4.3.4). Catalysed by monoamine oxidase: KB879_31960, KB879_32030.
  3-Methoxytyramine <=> 3-Methoxy-4-hydroxyphenylacetaldehyde. 3-Methoxytyramine + H2O + Oxygen <=> 3-Methoxy-4-hydroxyphenylacetaldehyde + Hydrogen peroxide + Ammonia (R04890, EC 1.4.3.4). Catalysed by monoamine oxidase: KB879_31960, KB879_32030.
  5-Oxoproline <=> L-Glutamate. ATP + 5-Oxoproline + 2 H2O <=> ADP + Orthophosphate + L-Glutamate (R00251, EC 3.5.2.9). Catalysed by 5-oxoprolinase (ATP-hydrolysing) subunit A: pxpA (KB879_00515); 5-oxoprolinase (ATP-hydrolysing) subunit B: pxpB (KB879_00505); 5-oxoprolinase (ATP-hydrolysing) subunit C: KB879_00510.
  Propanoate <=> Propanoyl-CoA. ATP + Propanoate + CoA <=> ADP + Orthophosphate + Propanoyl-CoA (R00920, EC 6.2.1.13). Catalysed by acetate---CoA ligase (ADP-forming): KB879_25925, KB879_34885, KB879_35045, KB879_36805.
  Propanoate <=> Propanoyl-CoA. ATP + Propanoate + CoA <=> AMP + Diphosphate + Propanoyl-CoA (R00925, EC 6.2.1.1, 6.2.1.17). Catalysed by acetyl-CoA synthetase: KB879_05985, acs, KB879_10290, acsA; propionyl-CoA synthetase: KB879_24210.
  Propanoate <=> Propanoyl-CoA. Acetyl-CoA + Propanoate <=> Acetate + Propanoyl-CoA (R00928, EC 2.8.3.1). Catalysed by propionate CoA-transferase: KB879_25520, KB879_34195.
  Propanoate <=> Propanoyl phosphate. ATP + Propanoate <=> ADP + Propanoyl phosphate (R01353, EC 2.7.2.1). Catalysed by acetate kinase: KB879_03535, KB879_36980.
  myo-Inositol 4-phosphate <=> myo-Inositol. myo-Inositol 4-phosphate + H2O <=> myo-Inositol + Orthophosphate (R01186, EC 3.1.3.25). Catalysed by myo-inositol-1(or 4)-monophosphatase: KB879_06370.
  Glycerone <=> Glycerol. Glycerol + NAD+ <=> Glycerone + NADH + H+ (R01034, EC 1.1.1.6). Catalysed by glycerol dehydrogenase: KB879_34820.
  4-Aminobutyraldehyde <=> 4-Aminobutanoate. 4-Aminobutyraldehyde + NADP+ + H2O <=> 4-Aminobutanoate + NADPH + H+ (R01986, EC 1.2.1.3). Catalysed by aldehyde dehydrogenase (NAD+): KB879_03980, KB879_21885, KB879_32280, KB879_32360, KB879_35265.
  4-Aminobutyraldehyde <=> 4-Aminobutanoate. 4-Aminobutyraldehyde + NAD+ + H2O <=> 4-Aminobutanoate + NADH + H+ (R02549, EC 1.2.1.3). Catalysed by aldehyde dehydrogenase (NAD+): KB879_03980, KB879_21885, KB879_32280, KB879_32360, KB879_35265.
  Spermidine <=> 1,3-Diaminopropane + 4-Aminobutyraldehyde. Spermidine + Oxygen + H2O <=> 1,3-Diaminopropane + 4-Aminobutyraldehyde + Hydrogen peroxide (R01914, EC 1.5.99.6). Catalysed by spermidine dehydrogenase: KB879_08175.
  Spermidine <=> 1,3-Diaminopropane + 4-Aminobutyraldehyde. Spermidine + Acceptor + H2O <=> 1,3-Diaminopropane + 4-Aminobutyraldehyde + Reduced acceptor (R01915, EC 1.5.99.6). Catalysed by spermidine dehydrogenase: KB879_08175.
  5-Hydroxy-N-formylkynurenine <=> 5-Hydroxykynurenine. 5-Hydroxy-N-formylkynurenine + H2O <=> 5-Hydroxykynurenine + Formate (R04911, EC 3.5.1.9). Catalysed by arylformamidase: KB879_27230; arylformamidase: kynB.
  L-Noradrenaline <=> 3,4-Dihydroxymandelaldehyde. L-Noradrenaline + H2O + Oxygen <=> 3,4-Dihydroxymandelaldehyde + Ammonia + Hydrogen peroxide (R02532, EC 1.4.3.4). Catalysed by monoamine oxidase: KB879_31960, KB879_32030.
  3,4-Dihydroxymandelaldehyde <=> L-Adrenaline. L-Adrenaline + H2O + Oxygen <=> 3,4-Dihydroxymandelaldehyde + Methylamine + Hydrogen peroxide (R02919, EC 1.4.3.4). Catalysed by monoamine oxidase: KB879_31960, KB879_32030.
  L-Metanephrine <=> 3-Methoxy-4-hydroxyphenylglycolaldehyde. L-Metanephrine + H2O + Oxygen <=> 3-Methoxy-4-hydroxyphenylglycolaldehyde + Hydrogen peroxide + Methylamine (R04894, EC 1.4.3.4). Catalysed by monoamine oxidase: KB879_31960, KB879_32030.
  3,4-Dihydroxymandelaldehyde <=> 3,4-Dihydroxyphenylethyleneglycol. 3,4-Dihydroxyphenylethyleneglycol + NAD+ <=> 3,4-Dihydroxymandelaldehyde + NADH + H+ (R04880, EC 1.1.1.1). Catalysed by S-(hydroxymethyl)glutathione dehydrogenase / alcohol dehydrogenase: KB879_10795, KB879_15100, KB879_32330, KB879_35250; alcohol dehydrogenase, propanol-preferring: KB879_11925; alcohol dehydrogenase: KB879_11895.
  L-Normetanephrine <=> 3-Methoxy-4-hydroxyphenylglycolaldehyde. L-Normetanephrine + H2O + Oxygen <=> 3-Methoxy-4-hydroxyphenylglycolaldehyde + Ammonia + Hydrogen peroxide (R04893, EC 1.4.3.4). Catalysed by monoamine oxidase: KB879_31960, KB879_32030.
  Creatinine <=> Creatine. Creatinine + H2O <=> Creatine (R01884, EC 3.5.2.10). Catalysed by creatinine amidohydrolase: KB879_07800, KB879_19620.
  Creatinine <=> N-Methylhydantoin. Creatinine + H2O <=> N-Methylhydantoin + Ammonia (R02922, EC 3.5.4.21). Catalysed by cytosine/creatinine deaminase: KB879_04190, KB879_13145.
  L-Glutamate 5-semialdehyde <=> L-Glutamate. L-Glutamate 5-semialdehyde + NAD+ + H2O <=> L-Glutamate + NADH + H+ (R00245, EC 1.2.1.88). Catalysed by RHH-type transcriptional regulator, proline utilization regulon repressor / proline dehydrogenase / delta 1-pyrroline-5-carboxylate dehydrogenase: putA.
  Parapyruvate <=> Pyruvate. Parapyruvate <=> 2 Pyruvate (R00008, EC 4.1.3.17). Catalysed by 4-hydroxy-4-methyl-2-oxoglutarate aldolase: KB879_19720.
  sn-Glycerol 3-phosphate <=> Glycerone phosphate. sn-Glycerol 3-phosphate + NAD+ <=> Glycerone phosphate + NADH + H+ (R00842, EC 1.1.1.94). Catalysed by glycerol-3-phosphate dehydrogenase (NAD(P)+): KB879_02055.
  sn-Glycerol 3-phosphate <=> Glycerone phosphate. sn-Glycerol 3-phosphate + NADP+ <=> Glycerone phosphate + NADPH + H+ (R00844, EC 1.1.1.94). Catalysed by glycerol-3-phosphate dehydrogenase (NAD(P)+): KB879_02055.
  sn-Glycerol 3-phosphate <=> Glycerol. ATP + Glycerol <=> ADP + sn-Glycerol 3-phosphate (R00847, EC 2.7.1.30). Catalysed by glycerol kinase: KB879_10815, glpK (KB879_24310).
  sn-Glycerol 3-phosphate <=> Glycerone phosphate. sn-Glycerol 3-phosphate + FAD <=> Glycerone phosphate + FADH2 (R00848, EC 1.1.5.3). Catalysed by glycerol-3-phosphate dehydrogenase: KB879_10810, KB879_24315.
  sn-Glycerol 3-phosphate <=> 1-Acyl-sn-glycerol 3-phosphate. Acyl phosphate + sn-Glycerol 3-phosphate <=> 1-Acyl-sn-glycerol 3-phosphate + Orthophosphate (R12241, EC 2.3.1.275). Catalysed by acyl phosphate:glycerol-3-phosphate acyltransferase: plsY (KB879_03340).
  Acylglycerone phosphate <=> O-Alkylglycerone phosphate. Acylglycerone phosphate + Long-chain alcohol <=> O-Alkylglycerone phosphate + Long-chain acid anion (R04311, EC 2.5.1.26). Catalysed by alkyldihydroxyacetonephosphate synthase: KB879_10805, KB879_34420.
  1,2-Diacyl-sn-glycerol <=> Phosphatidate. ATP + 1,2-Diacyl-sn-glycerol <=> ADP + Phosphatidate (R02240, EC 2.7.1.107). Catalysed by diacylglycerol kinase (ATP): KB879_05110.
  N-Acetyl-D-glucosamine 6-phosphate <=> D-Glucosamine 6-phosphate. N-Acetyl-D-glucosamine 6-phosphate + H2O <=> D-Glucosamine 6-phosphate + Acetate (R02059, EC 3.5.1.25). Catalysed by N-acetylglucosamine-6-phosphate deacetylase: nagA (KB879_01925).
  1-Aminocyclopropane-1-carboxylate <=> 2-Oxobutanoate. 1-Aminocyclopropane-1-carboxylate + H2O <=> 2-Oxobutanoate + Ammonia (R00997, EC 3.5.99.7). Catalysed by 1-aminocyclopropane-1-carboxylate deaminase: KB879_11720.
  Phosphatidylethanolamine <=> Phosphatidate. Phosphatidylethanolamine + H2O <=> Ethanolamine + Phosphatidate (R02051, EC 3.1.4.4). Catalysed by phospholipase D1/2: KB879_09495.
  Ethanolamine <=> Acetaldehyde. Ethanolamine <=> Acetaldehyde + Ammonia (R00749, EC 4.3.1.7). Catalysed by ethanolamine ammonia-lyase large subunit: KB879_18185; ethanolamine ammonia-lyase small subunit: eutC (KB879_18190).
  CDP-diacylglycerol <=> Phosphatidylglycerophosphate. CDP-diacylglycerol + sn-Glycerol 3-phosphate <=> CMP + Phosphatidylglycerophosphate (R01801, EC 2.7.8.5). Catalysed by CDP-diacylglycerol---glycerol-3-phosphate 3-phosphatidyltransferase: pgsA (KB879_24645).
  Phosphatidylglycerophosphate <=> Phosphatidylglycerol. Phosphatidylglycerophosphate + H2O <=> Phosphatidylglycerol + Orthophosphate (R02029, EC 3.1.3.27). Catalysed by phosphatidylglycerophosphatase A: KB879_28190.
  Cardiolipin <=> Phosphatidylglycerol. 2 Phosphatidylglycerol <=> Cardiolipin + Glycerol (R07390, EC 2.7.8.-). Catalysed by cardiolipin synthase A/B: clsB (KB879_02660), cls (KB879_11035).
  Cardiolipin <=> Phosphatidylglycerol. Phosphatidylglycerol + Phosphatidylethanolamine <=> Cardiolipin + Ethanolamine (R11062, EC 2.7.8.-). Catalysed by cardiolipin synthase C: KB879_10315, KB879_17265.
  D-Glucose 6-phosphate <=> D-Glucose. ATP + D-Glucose <=> ADP + D-Glucose 6-phosphate (R00299, EC 2.7.1.2). Catalysed by glucokinase: glk.
  D-Glucose 6-phosphate <=> D-Fructose 6-phosphate (R00771, EC 5.3.1.9). Catalysed by glucose-6-phosphate isomerase: KB879_01945, pgi.
  D-Ornithine <=> 5-Amino-2-oxopentanoic acid. D-Ornithine + 2-Oxo acid <=> 5-Amino-2-oxopentanoic acid + D-Amino acid (R02459, EC 2.6.1.21). Catalysed by D-alanine transaminase: KB879_24380.
  Glutathione <=> Cys-Gly. Glutathione + H2O <=> Cys-Gly + L-Glutamate (R00494, EC 3.4.19.13). Catalysed by gamma-glutamyltranspeptidase / glutathione hydrolase: ggt (KB879_05460), KB879_09710, KB879_11445, ggt (KB879_11555), KB879_15315, ggt (KB879_25800).
  Cys-Gly <=> Glycine + L-Cysteine. Cys-Gly + H2O <=> L-Cysteine + Glycine (R00899, EC 3.4.11.1, 3.4.11.2). Catalysed by leucyl aminopeptidase: KB879_27155; aminopeptidase N: pepN (KB879_04965).
  Glutathione <=> (5-L-Glutamyl)-L-amino acid. Glutathione + L-Amino acid <=> Cys-Gly + (5-L-Glutamyl)-L-amino acid (R01262, EC 2.3.2.2). Catalysed by gamma-glutamyltranspeptidase / glutathione hydrolase: ggt, KB879_09710, KB879_11445, KB879_15315.
  Glutathione <=> R-S-Glutathione. RX + Glutathione <=> Halide + R-S-Glutathione (R03522, EC 2.5.1.18). Catalysed by glutathione S-transferase: gstA (KB879_00245), KB879_00765, KB879_01140, KB879_05485, KB879_07915, KB879_08420, KB879_17450, KB879_21275, KB879_25235, KB879_26235, KB879_28045.
  R-S-Glutathione <=> R-S-Cysteinylglycine. R-S-Glutathione + H2O <=> R-S-Cysteinylglycine + L-Glutamate (R03916, EC 2.3.2.2). Catalysed by gamma-glutamyltranspeptidase / glutathione hydrolase: ggt, KB879_09710, KB879_11445, KB879_15315.
  R-S-Cysteinylglycine <=> S-Substituted L-cysteine. R-S-Cysteinylglycine + H2O <=> S-Substituted L-cysteine + Glycine (R04951, EC 3.4.11.1, 3.4.11.2). Catalysed by leucyl aminopeptidase: KB879_27155; aminopeptidase N: pepN.
  Glutathione disulfide <=> Glutathione. 2 Glutathione + NADP+ <=> Glutathione disulfide + NADPH + H+ (R00115, EC 1.8.1.7). Catalysed by glutathione reductase (NADPH): KB879_31005, gorA (KB879_39050).
  Glutathione <=> 5-Oxoproline + Cys-Gly. Glutathione <=> Cys-Gly + 5-Oxoproline (R11861, EC 4.3.2.7). Catalysed by glutathione-specific gamma-glutamylcyclotransferase: KB879_25860.
  Glutathione disulfide <=> Glutathione. Hydrogen peroxide + 2 Glutathione <=> Glutathione disulfide + 2 H2O (R00274, EC 1.11.1.9). Catalysed by glutathione peroxidase: KB879_00235, KB879_27925.
  Glutathione disulfide <=> Glutathione. 2 Glutathione + ROOH <=> Glutathione disulfide + H2O + ROH (R12578, EC 1.11.1.27). Catalysed by glutathione-dependent peroxiredoxin: KB879_10255; glutaredoxin/glutathione-dependent peroxiredoxin: KB879_28650.
  L-Fucose <=> L-Fucono-1,5-lactone. L-Fucose + NAD+ <=> L-Fucono-1,5-lactone + NADH + H+ (R08926, EC 1.1.1.122). Catalysed by D-threo-aldose 1-dehydrogenase: KB879_16060.
  Nitroalkane <=> Nitrite. Ethylnitronate + Oxygen + Reduced FMN <=> Acetaldehyde + Nitrite + FMN + H2O (R00025, EC 1.13.12.16). Catalysed by nitronate monooxygenase: KB879_01530, KB879_09305, KB879_13705, KB879_16855, KB879_18850.
  Peptide <=> L-Proline. Peptide + H2O <=> L-Proline + Peptide (R00135, EC 3.4.11.5). Catalysed by proline iminopeptidase: KB879_10050, pip (KB879_17455).
  (R)-Malate <=> Pyruvate. (R)-Malate + NAD+ <=> Pyruvate + CO2 + NADH + H+ (R00215, EC 1.1.1.83). Catalysed by tartrate dehydrogenase/decarboxylase / D-malate dehydrogenase: KB879_02760, KB879_22725, KB879_34460.
  4-Carboxy-4-hydroxy-2-oxoadipate <=> Oxaloacetate. 4-Carboxy-4-hydroxy-2-oxoadipate <=> Oxaloacetate + Pyruvate (R00350, EC 4.1.3.17). Catalysed by 4-hydroxy-4-methyl-2-oxoglutarate aldolase: KB879_19720.
  4-Hydroxy-2-oxoglutarate <=> Glyoxylate. 4-Hydroxy-2-oxoglutarate <=> Pyruvate + Glyoxylate (R00470, EC 4.1.3.42). Catalysed by 2-dehydro-3-deoxyphosphogluconate aldolase / (4S)-4-hydroxy-2-oxoglutarate aldolase: KB879_10865.
  L-Asparagine <=> L-Aspartate. L-Asparagine + H2O <=> L-Aspartate + Ammonia (R00485, EC 3.5.1.1, 3.5.1.38). Catalysed by L-asparaginase: KB879_23305; glutamin-(asparagin-)ase: KB879_21845; L-asparaginase / beta-aspartyl-peptidase: KB879_22560.
  Formamide <=> Ammonia. Formamide + H2O <=> Formate + Ammonia (R00524, EC 3.5.1.49). Catalysed by formamidase: KB879_32755, KB879_33165.
  Nitrile <=> Ammonia. Nitrile + 2 H2O <=> Carboxylate + Ammonia (R00540, EC 3.5.5.1). Catalysed by nitrilase: KB879_15790, KB879_22035, KB879_33405.
  L-Asparagine <=> L-Aspartate. ATP + L-Aspartate + L-Glutamine + H2O <=> AMP + Diphosphate + L-Asparagine + L-Glutamate (R00578, EC 6.3.5.4). Catalysed by asparagine synthase (glutamine-hydrolysing): asnB (KB879_17900).
  ITP <=> IMP. ITP + H2O <=> IMP + Diphosphate (R00720, EC 3.6.1.66). Catalysed by XTP/dITP diphosphohydrolase: rdgB.
  ITP <=> IDP. ATP + IDP <=> ADP + ITP (R00722, EC 2.7.4.6). Catalysed by nucleoside-diphosphate kinase: ndk.
  Ethanol <=> Acetaldehyde. Ethanol + NAD+ <=> Acetaldehyde + NADH + H+ (R00754, EC 1.1.1.1). Catalysed by S-(hydroxymethyl)glutathione dehydrogenase / alcohol dehydrogenase: KB879_10795, KB879_15100, KB879_32330, KB879_35250; alcohol dehydrogenase, propanol-preferring: KB879_11925; alcohol dehydrogenase: KB879_11895.
  ADP-ribose <=> D-Ribose 5-phosphate. ADP-ribose + H2O <=> AMP + D-Ribose 5-phosphate (R01054, EC 3.6.1.13, 3.6.1.-). Catalysed by ADP-ribose diphosphatase: KB879_05300.
  Butanal <=> Butanoyl-CoA. Butanal + CoA + NAD+ <=> Butanoyl-CoA + NADH + H+ (R01172, EC 1.2.1.10, 1.2.1.87). Catalysed by acetaldehyde dehydrogenase: KB879_20205, KB879_31600; acetaldehyde/propanal dehydrogenase: KB879_20420.
  O-Acetyl-L-homoserine <=> L-Homocysteine. O-Acetyl-L-homoserine + Hydrogen sulfide <=> L-Homocysteine + Acetate (R01287, EC 2.5.1.49). Catalysed by O-acetylhomoserine (thiol)-lyase: KB879_06750, KB879_16420.
  Phenyllactate <=> Phenylpyruvate. Phenyllactate + NAD+ <=> Phenylpyruvate + NADH + H+ (R01370, EC 1.1.1.237). Catalysed by hydroxycarboxylate dehydrogenase B: KB879_09545.
  Phenyllactate <=> Phenylpyruvate. Phenyllactate + NADP+ <=> Phenylpyruvate + NADPH + H+ (R01371, EC 1.1.1.237). Catalysed by hydroxycarboxylate dehydrogenase B: KB879_09545.
  Acyl-[acyl-carrier protein] <=> trans-2,3-Dehydroacyl-[acyl-carrier protein]. Acyl-[acyl-carrier protein] + NADP+ <=> trans-2,3-Dehydroacyl-[acyl-carrier protein] + NADPH + H+ (R01404, EC 1.3.1.10). Catalysed by enoyl-[acyl-carrier protein] reductase I: fabI.
  5-Methylcytosine <=> Thymine. 5-Methylcytosine + H2O <=> Thymine + Ammonia (R01411, EC 3.5.4.1). Catalysed by cytosine/creatinine deaminase: KB879_04190, KB879_13145.
  Cob(I)alamin <=> Cobamide coenzyme. ATP + Cob(I)alamin <=> Triphosphate + Cobamide coenzyme (R01492, EC 2.5.1.17). Catalysed by cob(I)alamin adenosyltransferase: KB879_27865; cob(I)alamin adenosyltransferase: cobO.
  Deoxycytidine <=> dCMP. dCMP + H2O <=> Deoxycytidine + Orthophosphate (R01664, EC 3.1.3.5). Catalysed by 5'/3'-nucleotidase: KB879_20410, surE.
  Pyridoxal <=> Pyridoxamine. Pyridoxamine + H2O + Oxygen <=> Pyridoxal + Ammonia + Hydrogen peroxide (R01710, EC 1.4.3.5). Catalysed by pyridoxamine 5'-phosphate oxidase: pdxH.
  Pyridoxal <=> Pyridoxine. Pyridoxine + Oxygen <=> Pyridoxal + Hydrogen peroxide (R01711, EC 1.4.3.5). Catalysed by pyridoxamine 5'-phosphate oxidase: pdxH.
  (R)-S-Lactoylglutathione <=> (R)-Lactate. (R)-S-Lactoylglutathione + H2O <=> Glutathione + (R)-Lactate (R01736, EC 3.1.2.6). Catalysed by hydroxyacylglutathione hydrolase: gloB (KB879_24220), KB879_30260, KB879_36740.
  2-Keto-D-gluconic acid <=> D-Gluconic acid. D-Gluconic acid + NADP+ <=> 2-Keto-D-gluconic acid + NADPH + H+ (R01739, EC 1.1.1.215). Catalysed by glyoxylate/hydroxypyruvate/2-ketogluconate reductase: KB879_24840.
  O-Acetyl-L-homoserine <=> L-Homoserine. Acetyl-CoA + L-Homoserine <=> CoA + O-Acetyl-L-homoserine (R01776, EC 2.3.1.31). Catalysed by homoserine O-acetyltransferase/O-succinyltransferase: KB879_00940.
  O-Acetyl-L-homoserine <=> L-Homocysteine. O-Acetyl-L-homoserine + Thiosulfate + Thioredoxin + H+ <=> L-Homocysteine + Sulfite + Thioredoxin disulfide + Acetate (R02026). Catalysed by O-acetylhomoserine (thiol)-lyase: KB879_06750, KB879_16420.
  Imidazole-4-acetaldehyde <=> Imidazole-4-acetate. Imidazole-4-acetaldehyde + NAD+ + H2O <=> Imidazole-4-acetate + NADH + H+ (R04065, EC 1.2.1.3). Catalysed by aldehyde dehydrogenase (NAD+): KB879_03980, KB879_21885, KB879_32280, KB879_32360, KB879_35265.
  N-Methylhistamine <=> Methylimidazole acetaldehyde. N-Methylhistamine + H2O + Oxygen <=> Methylimidazole acetaldehyde + Ammonia + Hydrogen peroxide (R04674, EC 1.4.3.4). Catalysed by monoamine oxidase: KB879_31960, KB879_32030.
  (S)-Lactaldehyde <=> Methylglyoxal. (S)-Lactaldehyde + NAD+ <=> Methylglyoxal + NADH + H+ (R10715, EC 1.1.1.6). Catalysed by glycerol dehydrogenase: KB879_34820.
  Nicotinamide-beta-riboside <=> Nicotinamide D-ribonucleotide. Nicotinamide D-ribonucleotide + H2O <=> Nicotinamide-beta-riboside + Orthophosphate (R02323, EC 3.1.3.5). Catalysed by 5'/3'-nucleotidase: KB879_20410, surE.
  Nicotinamide D-ribonucleotide <=> NAD+. ATP + Nicotinamide D-ribonucleotide <=> Diphosphate + NAD+ (R00137, EC 2.7.7.18). Catalysed by nicotinate-nucleotide adenylyltransferase: KB879_04505.
  Nicotinamide D-ribonucleotide <=> Nicotinate D-ribonucleotide. Nicotinamide D-ribonucleotide + H2O <=> Nicotinate D-ribonucleotide + Ammonia (R02322, EC 3.5.1.42). Catalysed by nicotinamide-nucleotide amidase: KB879_28195.
  2-Dehydro-3-deoxy-L-rhamnonate <=> 2,4-Diketo-3-deoxy-L-fuconate. 2-Dehydro-3-deoxy-L-rhamnonate + NAD+ <=> 2,4-Diketo-3-deoxy-L-fuconate + NADH + H+ (R11339, EC 1.1.1.401). Catalysed by 2-dehydro-3-deoxy-L-rhamnonate dehydrogenase (NAD+): KB879_10140.
  Deoxyuridine <=> dUMP. dUMP + H2O <=> Deoxyuridine + Orthophosphate (R02102, EC 3.1.3.5). Catalysed by 5'/3'-nucleotidase: KB879_20410, surE.
  Deoxyuridine <=> Uracil. Deoxyuridine + Orthophosphate <=> Uracil + 2-Deoxy-D-ribose 1-phosphate (R02484, EC 2.4.2.4). Catalysed by thymidine phosphorylase: phnN, KB879_37755.
  (R)-Lactaldehyde <=> Methylglyoxal. (R)-Lactaldehyde + NAD+ <=> Methylglyoxal + NADH + H+ (R02527, EC 1.1.1.79). Catalysed by glyoxylate/hydroxypyruvate reductase: KB879_00810, KB879_08990.
  (R)-S-Lactoylglutathione <=> Methylglyoxal. (R)-S-Lactoylglutathione <=> Glutathione + Methylglyoxal (R02530, EC 4.4.1.5). Catalysed by lactoylglutathione lyase: gloA (KB879_02965).
  6-Phospho-2-dehydro-D-gluconate <=> 6-Phospho-D-gluconate. 6-Phospho-D-gluconate + NAD+ <=> 6-Phospho-2-dehydro-D-gluconate + NADH + H+ (R02032, EC 1.1.1.43). Catalysed by phosphogluconate 2-dehydrogenase: KB879_14030.
  6-Phospho-2-dehydro-D-gluconate <=> 6-Phospho-D-gluconate. 6-Phospho-D-gluconate + NADP+ <=> 6-Phospho-2-dehydro-D-gluconate + NADPH + H+ (R02034, EC 1.1.1.43). Catalysed by phosphogluconate 2-dehydrogenase: KB879_14030.
  beta-D-Fructose 6-phosphate <=> alpha-D-Glucose 6-phosphate. alpha-D-Glucose 6-phosphate <=> beta-D-Fructose 6-phosphate (R02740, EC 5.3.1.9). Catalysed by glucose-6-phosphate isomerase: KB879_01945, pgi.
  3-Oxoacyl-[acyl-carrier protein] <=> (3R)-3-Hydroxyacyl-[acyl-carrier protein]. (3R)-3-Hydroxyacyl-[acyl-carrier protein] + NADP+ <=> 3-Oxoacyl-[acyl-carrier protein] + NADPH + H+ (R02767, EC 1.1.1.100). Catalysed by 3-oxoacyl-[acyl-carrier protein] reductase: KB879_03970, KB879_04600, KB879_06640, KB879_10150, KB879_11510, fabG, KB879_18215, KB879_20775, KB879_34870, KB879_34940.
  (3R)-3-Hydroxyacyl-[acyl-carrier protein] <=> trans-2,3-Dehydroacyl-[acyl-carrier protein]. (3R)-3-Hydroxyacyl-[acyl-carrier protein] <=> trans-2,3-Dehydroacyl-[acyl-carrier protein] + H2O (R10208, EC 4.2.1.59). Catalysed by 3-hydroxyacyl-[acyl-carrier-protein] dehydratase: fabZ.
  UDP-N-acetylmuramoyl-L-alanine <=> UDP-N-acetylmuramoyl-L-alanyl-D-glutamate. ATP + UDP-N-acetylmuramoyl-L-alanine + D-Glutamate <=> ADP + Orthophosphate + UDP-N-acetylmuramoyl-L-alanyl-D-glutamate (R02783, EC 6.3.2.9). Catalysed by UDP-N-acetylmuramoylalanine--D-glutamate ligase: KB879_28690.
  UDP-N-acetylmuramoyl-L-alanyl-gamma-D-glutamyl-L-lysine <=> UDPMurNAc(oyl-L-Ala-D-gamma-Glu-L-Lys-D-Ala-D-Ala). ATP + UDP-N-acetylmuramoyl-L-alanyl-gamma-D-glutamyl-L-lysine + D-Alanyl-D-alanine <=> ADP + Orthophosphate + UDPMurNAc(oyl-L-Ala-D-gamma-Glu-L-Lys-D-Ala-D-Ala) (R04573, EC 6.3.2.10). Catalysed by UDP-N-acetylmuramoyl-tripeptide--D-alanyl-D-alanine ligase: murF.
  UDPMurNAc(oyl-L-Ala-D-gamma-Glu-L-Lys-D-Ala-D-Ala) <=> MurAc(oyl-L-Ala-D-gamma-Glu-L-Lys-D-Ala-D-Ala)-diphospho-undecaprenol. UDPMurNAc(oyl-L-Ala-D-gamma-Glu-L-Lys-D-Ala-D-Ala) + di-trans,poly-cis-Undecaprenyl phosphate <=> UMP + MurAc(oyl-L-Ala-D-gamma-Glu-L-Lys-D-Ala-D-Ala)-diphospho-undecaprenol (R05629, EC 2.7.8.13). Catalysed by phospho-N-acetylmuramoyl-pentapeptide-transferase: mraY.
